Phospholipid Biosynthesis CL(15:0/15:1(9Z)/20:0/20:1(11Z)) (PW760961)

Organism: Escherichia coli
Category: Metabolic

Description:
Phospholipids are membrane components in E. coli. The major phospholipids of E. coli are phosphatidylethanolamine, phosphatidylglycerol and cardiolipin. All phospholipids contain sn-glycerol-3-phosphate esterified with fatty acids at the sn-1 and sn-2 positions. The reaction starts from a glycerone phosphate (dihydroxyacetone phosphate) produced in glycolysis. The glycerone phosphate is transformed to a sn-glycerol 3-phosphate (glycerol 3 phosphate) by NADPH driven glycerol-3-phosphate dehydrogenase. Sn-glycerol 3-phosphate is transformed to a 1-acyl-sn-glycerol 3-phosphate(1-oleyl-2-lyso-phosphatidate , 1-palmitoylglycerol 3-phosphate , 1-stearoyl-sn-glycerol 3-phosphate). This can be achieve by a sn-glycerol-3-phosphate 1-0-acyltransferase that interacts either with a long-chain acyl-CoA or with an acyl-[acp]. The 1-acyl-sn-glycerol 3-phosphate is transformed into a 1,2-diacyl-sn-glycerol 3-phosphate through a 1-acylglycerol-3-phosphate O-acyltransferase. This compound is then converted into a CPD-diacylglycerol through a CTP (phosphatidate cytididyltransferase. CPD-diacylglycerol can be transformed either to a L-1-phosphatidylserine or a L-1-phosphatidylglycerol-phosphate through a phosphatidylserine synthase or a phosphatidylglycerophosphate synthase respectively. The L-1-phosphatidylserine transforms into L-1-phosphatidylethanolamine through a phosphatidylserine decarboxylase, o the other hand L-1-phosphatidylglycerol-phosphate gets transformed into a L-1-phosphatidyl-glycerol through a phosphatidylglycerophosphatase. These 2 products combines produce a cardiolipin and a ethanolamine. The L-1 phosphatidyl-glycerol can also interact with cardiolipin synthase resulting in a glycerol and a cardiolipin.

References:
PMID 26443744